Cardiolipin Biosynthesis CL(18:4(6Z,9Z,12Z,15Z)/18:2(9Z,12Z)/22:5(7Z,10Z,13Z,16Z,19Z)/22:6(4Z,7Z,10Z,13Z,16Z,19Z)) (SMP0660591)

Organism: Rattus norvegicus
Category: Metabolite Pathway / Metabolic

Description
Cardiolipin (CL) is an important component of the inner mitochondrial membrane where it constitutes about 20% of the total lipid composition. It is essential for the optimal function of numerous enzymes that are involved in mitochondrial energy metabolism (Wikipedia). Cardiolipin biosynthesis occurs mainly in the mitochondria, but there also exists an alternative synthesis route for CDP-diacylglycerol that takes place in the endoplasmic reticulum. This second route may supplement this pathway. All membrane-localized enzymes are coloured dark green in the image. First, dihydroxyacetone phosphate (or glycerone phosphate) from glycolysis is used by the cytosolic enzyme glycerol-3-phosphate dehydrogenase [NAD(+)] to synthesize sn-glycerol 3-phosphate. Second, the mitochondrial outer membrane enzyme glycerol-3-phosphate acyltransferase esterifies an acyl-group to the sn-1 position of sn-glycerol 3-phosphate to form 1-acyl-sn-glycerol 3-phosphate (lysophosphatidic acid or LPA). Third, the enzyme 1-acyl-sn-glycerol-3-phosphate acyltransferase converts LPA into phosphatidic acid (PA or 1,2-diacyl-sn-glycerol 3-phosphate) by esterifying an acyl-group to the sn-2 position of the glycerol backbone. PA is then transferred to the inner mitochondrial membrane to continue cardiolipin synthesis. Fourth, magnesium-dependent phosphatidate cytidylyltransferase catalyzes the conversion of PA into CDP-diacylglycerol. Fifth, CDP-diacylglycerol--glycerol-3-phosphate 3-phosphatidyltransferase synthesizes phosphatidylglycerophosphate (PGP). Sixth, phosphatidylglycerophosphatase and protein-tyrosine phosphatase dephosphorylates PGP to form phosphatidylglycerol (PG). Last, cardiolipin synthase catalyzes the synthesis of cardiolipin by transferring a phosphatidyl group from a second CDP-diacylglycerol to PG. It requires a divalent metal cation cofactor.

References
PMID 15057822, PMID 22673903, PMID 15489334, PMID 15632090